blankName (saracardoso/Metabolic_Models): Xenobiotics metabolism
Organism: Homo sapiens
122 reactions and 98 genes.

1. MAR06992, EC 1.14.14.1
   benzo[a]pyrene + H+ + NADPH + O2 -> benzo[a]pyrene-9,10-oxide + H2O + NADP+  (cytosol)
   Genes: CYP3A43 or CYP3A5 or CYP2C18 or CYP1B1 or CYP2C9 or CYP2C8 or CYP1A1 or CYP3A4 or CYP3A7 or CYP2C19 or CYP3A7-CYP3A51P
   KEGG R07079; MetaNetX MNXR110787 Closed in the default model.

2. MAR06997
   benzo[a]pyrene-9,10-oxide -> 9-hydroxybenzo[a]pyrene  (cytosol)
   KEGG R07086; MetaNetX MNXR110794 Closed in the default model.

3. MAR07000, EC 1.14.14.1
   9-hydroxybenzo[a]pyrene + H+ + NADPH + O2 -> 9-hydroxybenzo[a]pyrene-4,5-oxide + H2O + NADP+  (cytosol)
   Genes: CYP3A43 or CYP3A5 or CYP2C18 or CYP1B1 or CYP2C9 or CYP2C8 or CYP1A1 or CYP3A4 or CYP3A7 or CYP2C19 or CYP3A7-CYP3A51P
   KEGG R07087; MetaNetX MNXR110795 Closed in the default model.

4. MAR06993, EC 1.14.14.1
   benzo[a]pyrene + H+ + NADPH + O2 -> benzo[a]pyrene-7,8-oxide + H2O + NADP+  (cytosol)
   Genes: CYP3A43 or CYP3A5 or CYP2C18 or CYP1B1 or CYP2C9 or CYP2C8 or CYP1A1 or CYP3A4 or CYP3A7 or CYP2C19 or CYP3A7-CYP3A51P
   KEGG R07080; MetaNetX MNXR110788 Closed in the default model.

5. MAR06996, EC 3.3.2.9
   benzo[a]pyrene-7,8-oxide + H2O -> benzo[a]pyrene-7,8-diol  (cytosol)
   Genes: EPHX1
   KEGG R07082; MetaNetX MNXR110790 Closed in the default model.

6. MAR06998, EC 2.5.1.18
   benzo[a]pyrene-7,8-diol + GSH + H+ -> 7,8-dihydro-7-hydroxy-8-S-glutathionyl-benzo[a]pyrene + H2O  (cytosol)
   Genes: MGST1 or GSTO2 or GSTP1 or MGST2 or GSTT2 or GSTM1 or GSTM5 or GSTM3 or MGST3 or GSTO1 or GSTM4 or GSTA4 or GSTA3 or GSTA5 or GSTK1 or GSTM2 or GSTA1 or GSTA2
   KEGG R07084; MetaNetX MNXR110792 Closed in the default model.

7. MAR06999, EC 1.14.14.1
   benzo[a]pyrene-7,8-diol + H+ + NADPH + O2 -> benzo[a]pyrene-7,8-dihydrodiol-9,10-oxide + H2O + NADP+  (cytosol)
   Genes: CYP3A43 or CYP3A5 or CYP2C18 or CYP1B1 or CYP2C9 or CYP2C8 or CYP1A1 or CYP3A4 or CYP3A7 or CYP2C19 or CYP3A7-CYP3A51P
   KEGG R07085; MetaNetX MNXR110793 Closed in the default model.

8. MAR06994, EC 1.14.14.1
   benzo[a]pyrene + H+ + NADPH + O2 -> benzo[a]pyrene-4,5-oxide + H2O + NADP+  (cytosol)
   Genes: CYP3A43 or CYP3A5 or CYP2C18 or CYP1B1 or CYP2C9 or CYP2C8 or CYP1A1 or CYP3A4 or CYP3A7 or CYP2C19 or CYP3A7-CYP3A51P
   KEGG R07081; MetaNetX MNXR110789 Closed in the default model.

9. MAR06995, EC 2.5.1.18
   4,5-dihydro-4-hydroxy-5-S-glutathionyl-benzo[a]pyrene -> benzo[a]pyrene-4,5-oxide + GSH + H+  (cytosol)
   Genes: MGST1 or GSTO2 or GSTP1 or MGST2 or GSTT2 or GSTM1 or GSTM5 or GSTM3 or MGST3 or GSTO1 or GSTM4 or GSTA4 or GSTA3 or GSTA5 or GSTK1 or GSTM2 or GSTA1 or GSTA2
   KEGG R07083; MetaNetX MNXR110791 Closed in the default model.

10. MAR07003, EC 2.5.1.18
   (1R,2S)-naphthalene 1,2-oxide + GSH -> (1R)-hydroxy-(2R)-glutathionyl-1,2-dihydronaphthalene + H+  (cytosol)
   Genes: MGST1 or GSTO2 or GSTP1 or MGST2 or GSTT2 or GSTM1 or GSTM5 or GSTM3 or MGST3 or GSTO1 or GSTM4 or GSTA4 or GSTA3 or GSTA5 or GSTK1 or GSTM2 or GSTA1 or GSTA2
   KEGG R07002; MetaNetX MNXR110715 Closed in the default model.

11. MAR07013, EC 2.5.1.18
   (1S,2R)-naphthalene 1,2-oxide + GSH -> (1S)-hydroxy-(2S)-glutathionyl-1,2-dihydronaphthalene + H+  (cytosol)
   Genes: MGST1 or GSTO2 or GSTP1 or MGST2 or GSTT2 or GSTM1 or GSTM5 or GSTM3 or MGST3 or GSTO1 or GSTM4 or GSTA4 or GSTA3 or GSTA5 or GSTK1 or GSTM2 or GSTA1 or GSTA2
   KEGG R07004; MetaNetX MNXR110717 Closed in the default model.

12. MAR07022, EC 2.5.1.18
   aflatoxin B1-exo-8,9-epoxide + GSH + H+ -> aflatoxin B1-exo-8,9-epoxide-GSH  (cytosol)
   Genes: MGST1 or GSTO2 or GSTP1 or MGST2 or GSTT2 or GSTM1 or GSTM5 or GSTM3 or MGST3 or GSTO1 or GSTM4 or GSTA4 or GSTA3 or GSTA5 or GSTK1 or GSTM2 or GSTA1 or GSTA2
   KEGG R09409; MetaNetX MNXR112833 Closed in the default model.

13. MAR07029, EC 2.5.1.18
   GSH + trichloroethene -> hydrochloride + S-(1,2-dichlorovinyl)glutathione  (cytosol)
   Genes: MGST1 or GSTO2 or GSTP1 or MGST2 or GSTT2 or GSTM1 or GSTM5 or GSTM3 or MGST3 or GSTO1 or GSTM4 or GSTA4 or GSTA3 or GSTA5 or GSTK1 or GSTM2 or GSTA1 or GSTA2
   KEGG R07100; MetaNetX MNXR110808 Closed in the default model.

14. MAR07041, EC 2.5.1.18
   bromobenzene-3,4-oxide + GSH + H+ -> 3,4-dihydro-3-hydroxy-4-S-glutathionyl bromobenzene  (cytosol)
   Genes: MGST1 or GSTO2 or GSTP1 or MGST2 or GSTT2 or GSTM1 or GSTM5 or GSTM3 or MGST3 or GSTO1 or GSTM4 or GSTA4 or GSTA3 or GSTA5 or GSTK1 or GSTM2 or GSTA1 or GSTA2
   KEGG R07069; MetaNetX MNXR110777 Closed in the default model.

15. MAR07050, EC 2.5.1.18
   bromobenzene-2,3-oxide + GSH + H+ -> 2,3-dihydro-2-S-glutathionyl-3-hydroxy bromobenzene  (cytosol)
   Genes: MGST1 or GSTO2 or GSTP1 or MGST2 or GSTT2 or GSTM1 or GSTM5 or GSTM3 or MGST3 or GSTO1 or GSTM4 or GSTA4 or GSTA3 or GSTA5 or GSTK1 or GSTM2 or GSTA1 or GSTA2
   KEGG R07070; MetaNetX MNXR110778 Closed in the default model.

16. MAR07079, EC 2.5.1.18
   1-nitronaphthalene-5,6-oxide + GSH + H+ -> 1-nitro-5-hydroxy-6-glutathionyl-5,6-dihydronaphthalene  (cytosol)
   Genes: MGST1 or GSTO2 or GSTP1 or MGST2 or GSTT2 or GSTM1 or GSTM5 or GSTM3 or MGST3 or GSTO1 or GSTM4 or GSTA4 or GSTA3 or GSTA5 or GSTK1 or GSTM2 or GSTA1 or GSTA2
   KEGG R07025; MetaNetX MNXR110737 Closed in the default model.

17. MAR07080, EC 2.5.1.18
   1-nitronaphthalene-5,6-oxide + GSH + H+ -> 1-nitro-5-glutathionyl-6-hydroxy-5,6-dihydronaphthalene  (cytosol)
   Genes: MGST1 or GSTO2 or GSTP1 or MGST2 or GSTT2 or GSTM1 or GSTM5 or GSTM3 or MGST3 or GSTO1 or GSTM4 or GSTA4 or GSTA3 or GSTA5 or GSTK1 or GSTM2 or GSTA1 or GSTA2
   KEGG R07026; MetaNetX MNXR110738 Closed in the default model.

18. MAR07083, EC 2.5.1.18
   1-nitronaphthalene-7,8-oxide + GSH + H+ -> 1-nitro-7-hydroxy-8-glutathionyl-7,8-dihydronaphthalene  (cytosol)
   Genes: MGST1 or GSTO2 or GSTP1 or MGST2 or GSTT2 or GSTM1 or GSTM5 or GSTM3 or MGST3 or GSTO1 or GSTM4 or GSTA4 or GSTA3 or GSTA5 or GSTK1 or GSTM2 or GSTA1 or GSTA2
   KEGG R07023; MetaNetX MNXR110735 Closed in the default model.

19. MAR07084, EC 2.5.1.18
   1-nitronaphthalene-7,8-oxide + GSH + H+ -> 1-nitro-7-glutathionyl-8-hydroxy-7,8-dihydronaphthalene  (cytosol)
   Genes: MGST1 or GSTO2 or GSTP1 or MGST2 or GSTT2 or GSTM1 or GSTM5 or GSTM3 or MGST3 or GSTO1 or GSTM4 or GSTA4 or GSTA3 or GSTA5 or GSTK1 or GSTM2 or GSTA1 or GSTA2
   KEGG R07024; MetaNetX MNXR110736 Closed in the default model.

20. MAR07089, EC 2.5.1.18
   2,2-dichloroacetaldehyde + GSH + H+ -> S-(2,2-dichloro-1-hydroxy)ethyl glutathione  (cytosol)
   Genes: MGST1 or GSTO2 or GSTP1 or MGST2 or GSTT2 or GSTM1 or GSTM5 or GSTM3 or MGST3 or GSTO1 or GSTM4 or GSTA4 or GSTA3 or GSTA5 or GSTK1 or GSTM2 or GSTA1 or GSTA2
   KEGG R07091; MetaNetX MNXR110799 Closed in the default model.

21. MAR07100, EC 2.5.1.18
   2-bromoacetaldehyde + GSH -> 2 H+ + hydrobromic acid + S-(formylmethyl)glutathione  (cytosol)
   Genes: MGST1 or GSTO2 or GSTP1 or MGST2 or GSTT2 or GSTM1 or GSTM5 or GSTM3 or MGST3 or GSTO1 or GSTM4 or GSTA4 or GSTA3 or GSTA5 or GSTK1 or GSTM2 or GSTA1 or GSTA2
   KEGG R07116; MetaNetX MNXR110824 Closed in the default model.

22. MAR07106
   3 H+ + S-(formylmethyl)glutathione -> S-(2-hydroxyethyl)glutathione  (cytosol)
   KEGG R07120; MetaNetX MNXR110828 Closed in the default model.

23. MAR07103
   1,2-dibromoethane + GSH -> glutathione episulfonium ion + 2 H+ + 2 hydrobromic acid  (cytosol)
   Genes: MGST1 or GSTO2 or GSTP1 or MGST2 or GSTT2 or GSTT2B or GSTM1 or GSTM5 or GSTM3 or MGST3 or GSTO1 or GSTM4 or GSTA4 or GSTA3 or GSTA5 or GSTK1 or GSTM2 or GSTA1 or GSTA2
   KEGG R07113; MetaNetX MNXR110821 Closed in the default model.

24. MAR07104
   glutathione episulfonium ion + H2O -> S-(2-hydroxyethyl)glutathione  (cytosol)
   KEGG R07117; MetaNetX MNXR110825 Closed in the default model.

25. MAR07001, EC 1.14.14.1
   H+ + NADPH + naphthalene + O2 -> (1R,2S)-naphthalene 1,2-oxide + H2O + NADP+  (cytosol)
   Genes: CYP3A43 or CYP3A5 or CYP2C18 or CYP1B1 or CYP2C9 or CYP2C8 or CYP1A1 or CYP3A4 or CYP3A7 or CYP2C19 or CYP3A7-CYP3A51P
   KEGG R07000; MetaNetX MNXR110713 Closed in the default model.

26. MAR07004, EC 3.3.2.9
   (1R,2S)-naphthalene 1,2-oxide + H2O -> 1,2-dihydronaphthalene-1,2-diol  (cytosol)
   Genes: EPHX1
   KEGG R07013; MetaNetX MNXR110726 Closed in the default model.

27. MAR07005, EC 1.3.1.20
   1,2-dihydronaphthalene-1,2-diol + NADP+ -> H+ + NADPH + naphthalene-1,2-diol  (cytosol)
   Genes: DHDH or AKR1C2 or AKR1C1 or AKR1C3 or AKR1C4
   KEGG R07015; MetaNetX MNXR97389 Closed in the default model.

28. MAR07006
   naphthalene-1,2-diol -> 1,2-naphthoquinone + 2 H+  (cytosol)
   KEGG R07017; MetaNetX MNXR110729 Closed in the default model.

29. MAR07007
   1,2-dihydronaphthalene-1,2-diol + H+ + NADPH + O2 -> 1,2-dihydroxy-3,4-epoxy-1,2,3,4-tetrahydronaphthalene + H2O + NADP+  (cytosol)
   KEGG R07016; MetaNetX MNXR110728 Closed in the default model.

30. MAR07008
   (1R,2S)-naphthalene 1,2-oxide -> 1-naphthol  (cytosol)
   KEGG R07009; MetaNetX MNXR110722 Closed in the default model.

31. MAR07009
   1-naphthol + H+ + NADPH + O2 -> 1,4-dihydroxynaphthalene + H2O + NADP+  (cytosol)
   KEGG R07018; MetaNetX MNXR110730 Closed in the default model.

32. MAR07010
   1,4-dihydroxynaphthalene -> 1,4-naphthoquinone + 2 H+  (cytosol)
   KEGG R07019; MetaNetX MNXR110731 Closed in the default model.

33. MAR07011
   (1R,2S)-naphthalene 1,2-oxide -> 2-naphthol  (cytosol)
   KEGG R07011; MetaNetX MNXR110724 Closed in the default model.

34. MAR07012
   2-naphthol + H+ + NADPH + O2 -> H2O + NADP+ + naphthalene-1,2-diol  (cytosol)
   KEGG R07020; MetaNetX MNXR110732 Closed in the default model.

35. MAR07002, EC 1.14.14.1
   H+ + NADPH + naphthalene + O2 -> (1S,2R)-naphthalene 1,2-oxide + H2O + NADP+  (cytosol)
   Genes: CYP3A43 or CYP3A5 or CYP2C18 or CYP1B1 or CYP2C9 or CYP2C8 or CYP1A1 or CYP3A4 or CYP3A7 or CYP2C19 or CYP3A7-CYP3A51P
   KEGG R07001; MetaNetX MNXR110714 Closed in the default model.

36. MAR07014, EC 3.3.2.9
   (1S,2R)-naphthalene 1,2-oxide + H2O -> 1,2-dihydronaphthalene-1,2-diol  (cytosol)
   Genes: EPHX1
   KEGG R07014; MetaNetX MNXR110727 Closed in the default model.

37. MAR07015
   (1S,2R)-naphthalene 1,2-oxide -> 1-naphthol  (cytosol)
   KEGG R07010; MetaNetX MNXR110723 Closed in the default model.

38. MAR07016
   (1S,2R)-naphthalene 1,2-oxide -> 2-naphthol  (cytosol)
   KEGG R07012; MetaNetX MNXR110725 Closed in the default model.

39. MAR07017, EC 1.14.14.1
   aflatoxin B1 + H+ + NADPH + O2 -> aflatoxin Q1 + H2O + NADP+  (cytosol)
   Genes: CYP3A43 or CYP3A5 or CYP2C18 or CYP1B1 or CYP2C9 or CYP2C8 or CYP1A1 or CYP3A4 or CYP3A7 or CYP2C19
   KEGG R09404; MetaNetX MNXR112828 Closed in the default model.

40. MAR07018, EC 1.14.14.1
   aflatoxin B1 + H+ + NADPH + O2 -> aflatoxin M1 + H2O + NADP+  (cytosol)
   Genes: CYP1A2
   KEGG R09405; MetaNetX MNXR112829 Closed in the default model.

41. MAR07019, EC 1.14.14.1
   aflatoxin M1 + H+ + NADPH + O2 -> aflatoxin M1-8,9-epoxide + H2O + NADP+  (cytosol)
   Genes: CYP3A43 or CYP3A5 or CYP2C18 or CYP1B1 or CYP2C9 or CYP2C8 or CYP1A1 or CYP3A4 or CYP3A7 or CYP2C19
   KEGG R09406; MetaNetX MNXR112830 Closed in the default model.

42. MAR07020, EC 1.14.14.1
   aflatoxin B1 + H+ + NADPH + O2 -> aflatoxin B1-endo-8,9-epoxide + H2O + NADP+  (cytosol)
   Genes: CYP1A2
   KEGG R09407; MetaNetX MNXR112831 Closed in the default model.

43. MAR07021, EC 1.14.14.1
   aflatoxin B1 + H+ + NADPH + O2 -> aflatoxin B1-exo-8,9-epoxide + H2O + NADP+  (cytosol)
   Genes: CYP3A43 or CYP3A5 or CYP2C18 or CYP1B1 or CYP2C9 or CYP2C8 or CYP1A1 or CYP3A4 or CYP3A7 or CYP2C19 or CYP3A7-CYP3A51P
   KEGG R09408; MetaNetX MNXR112832 Closed in the default model.

44. MAR07023, EC 3.3.2.9
   aflatoxin B1-exo-8,9-epoxide + H2O -> aflatoxin B1 diol  (cytosol)
   Genes: EPHX1
   KEGG R09410; MetaNetX MNXR112834 Closed in the default model.

45. MAR07024
   aflatoxin B1 diol -> aflatoxin B1 dialdehyde + H+  (cytosol)
   KEGG R09411; MetaNetX MNXR112835 Closed in the default model.

46. MAR07025, EC 1.1.1.11
   aflatoxin B1 dialdehyde + 2 H+ -> 1,2,3,4-tetrahydro-alpha,7-dihydroxy-beta-(hydroxymethyl)-9-methoxy-3,4-dioxocyclopenta[c][1]benzopyran-6-propanal  (cytosol)
   Genes: AKR7A2 or AKR7A3
   KEGG R09412; MetaNetX MNXR112836 Closed in the default model.

47. MAR07026, EC 1.1.1.11
   1,2,3,4-tetrahydro-alpha,7-dihydroxy-beta-(hydroxymethyl)-9-methoxy-3,4-dioxocyclopenta[c][1]benzopyran-6-propanal + 3 H+ -> 6-[2,3-dihydroxy-1-(hydroxymethyl)propyl]-1,2-dihydro-7-hydroxy-9-methoxy-cyclopenta[c][1]benzopyran-3,4-dione  (cytosol)
   Genes: AKR7A2 or AKR7A3
   KEGG R09414; MetaNetX MNXR112838 Closed in the default model.

48. MAR07027, EC 1.1.1.11
   aflatoxin B1 dialdehyde + 2 H+ -> alpha-(1,2-dihydroxyethyl)-1,2,3,4-tetrahydro-7-hydroxy-9-methoxy-3,4-dioxocyclopenta[c][1]benzopyran-6-acetaldehyde  (cytosol)
   Genes: AKR7A2 or AKR7A3
   KEGG R09413; MetaNetX MNXR112837 Closed in the default model.

49. MAR07028, EC 1.1.1.11
   alpha-(1,2-dihydroxyethyl)-1,2,3,4-tetrahydro-7-hydroxy-9-methoxy-3,4-dioxocyclopenta[c][1]benzopyran-6-acetaldehyde + 3 H+ -> 6-[2,3-dihydroxy-1-(hydroxymethyl)propyl]-1,2-dihydro-7-hydroxy-9-methoxy-cyclopenta[c][1]benzopyran-3,4-dione  (cytosol)
   Genes: AKR7A2 or AKR7A3
   KEGG R09415; MetaNetX MNXR112839 Closed in the default model.

50. MAR07030, EC 1.14.14.1
   H+ + NADPH + O2 + trichloroethene -> H2O + NADP+ + TAG epoxide  (cytosol)
   Genes: CYP3A43 or CYP3A5 or CYP2C18 or CYP1B1 or CYP2C9 or CYP2C8 or CYP1A1 or CYP3A4 or CYP3A7 or CYP2C19 or CYP3A7-CYP3A51P
   KEGG R07098; MetaNetX MNXR110806 Closed in the default model.

51. MAR07031
   TAG epoxide -> dichloroacetyl chloride  (cytosol)
   KEGG R07102; MetaNetX MNXR110810 Closed in the default model.

52. MAR07032
   dichloroacetyl chloride + 2 NADPH + O2 -> chloride + dichloroacetate + H2O + 2 NADP+  (cytosol)
   KEGG R07103; MetaNetX MNXR110811 Closed in the default model.

53. MAR07033, EC 1.14.14.1
   H+ + NADPH + O2 + trichloroethene -> chloral + H2O + NADP+  (cytosol)
   Genes: CYP3A43 or CYP3A5 or CYP2C18 or CYP1B1 or CYP2C9 or CYP2C8 or CYP1A1 or CYP3A4 or CYP3A7 or CYP2C19 or CYP3A7-CYP3A51P
   KEGG R07099; MetaNetX MNXR110807 Closed in the default model.

54. MAR07034
   chloral + H2O -> chloral hydrate  (cytosol)
   KEGG R07101; MetaNetX MNXR110809 Closed in the default model.

55. MAR07035, EC 1.2.1.5
   chloral hydrate + NAD+ -> 2 H+ + NADH + trichloroacetate  (cytosol)
   Genes: ALDH3B1 or ALDH3A1 or ALDH3B2 or ALDH1A3
   KEGG R07104; MetaNetX MNXR110812 Closed in the default model.

56. MAR07037
   NADPH + trichloroacetate -> chloride + dichloroacetate + NADP+  (cytosol)
   KEGG R07123; MetaNetX MNXR110830 Closed in the default model.

57. MAR07038, EC 1.1.1.1
   chloral hydrate + H+ + NADH -> H2O + NAD+ + trichloroethanol  (cytosol)
   Genes: ADHFE1 or ADH6 or ADH1A or ADH7 or ADH1B or ADH5 or ADH4 or ADH1C
   KEGG R07105; MetaNetX MNXR110813 Closed in the default model.

58. MAR07036, EC 1.14.14.1
   H+ + 2 NADPH + 2 O2 + trichloroethanol -> 3 H2O + 2 NADP+ + trichloroacetate  (cytosol)
   Genes: CYP3A43 or CYP3A5 or CYP2C18 or CYP1B1 or CYP2C9 or CYP2C8 or CYP1A1 or CYP3A4 or CYP3A7 or CYP2C19 or CYP3A7-CYP3A51P
   KEGG R07107; MetaNetX MNXR110815 Closed in the default model.

59. MAR07039, EC 2.4.1.17
   trichloroethanol + UDP-glucuronate -> H+ + trichloroethanol glucuronide + UDP  (cytosol)
   Genes: UGT2B10 or UGT2A3 or UGT2B28 or UGT3A1 or UGT2B4 or UGT1A6 or UGT3A2 or UGT2B7 or UGT2A1 or UGT2B15 or UGT2B17 or UGT2B11 or UGT1A5 or UGT1A9 or UGT1A1 or UGT1A8 or UGT1A10 or UGT1A3 or UGT1A7 or UGT1A4
   KEGG R07106; MetaNetX MNXR110814 Closed in the default model.

60. MAR07040, EC 1.14.14.1
   bromobenzene + H+ + NADPH + O2 -> bromobenzene-3,4-oxide + H2O + NADP+  (cytosol)
   Genes: CYP3A43 or CYP3A5 or CYP2C18 or CYP1B1 or CYP2C9 or CYP2C8 or CYP1A1 or CYP3A4 or CYP3A7 or CYP2C19 or CYP3A7-CYP3A51P
   KEGG R07066; MetaNetX MNXR110774 Closed in the default model.

61. MAR07042, EC 3.3.2.9
   bromobenzene-3,4-oxide + H2O -> bromobenzene-3,4-dihydrodiol  (cytosol)
   Genes: EPHX1
   KEGG R07071; MetaNetX MNXR110779 Closed in the default model.

62. MAR07047
   bromobenzene-3,4-dihydrodiol -> 4-bromocatechol + 2 H+  (cytosol)
   KEGG R07078; MetaNetX MNXR110786 Closed in the default model.

63. MAR07046
   4-bromocatechol -> 4-bromo-3,5-cyclohexadiene-1,2-dione + 2 H+  (cytosol)
   KEGG R07077; MetaNetX MNXR110785 Closed in the default model.

64. MAR07043
   bromobenzene-3,4-oxide -> 4-bromophenol  (cytosol)
   KEGG R07073; MetaNetX MNXR110781 Closed in the default model.

65. MAR07044, EC 1.14.14.1
   4-bromophenol + H+ + NADPH + O2 -> 4-bromophenol-2,3-epoxide + H2O + NADP+  (cytosol)
   Genes: CYP2E1
   KEGG R07075; MetaNetX MNXR110783 Closed in the default model.

66. MAR07045
   4-bromophenol-2,3-epoxide -> 4-bromocatechol  (cytosol)
   KEGG R07076; MetaNetX MNXR110784 Closed in the default model.

67. MAR07048, EC 1.14.14.1
   bromobenzene + H+ + NADPH + O2 -> bromobenzene-2,3-oxide + H2O + NADP+  (cytosol)
   Genes: CYP3A43 or CYP3A5 or CYP2C18 or CYP1B1 or CYP2C9 or CYP2C8 or CYP1A1 or CYP3A4 or CYP3A7 or CYP2C19 or CYP3A7-CYP3A51P
   KEGG R07068; MetaNetX MNXR110776 Closed in the default model.

68. MAR07049
   2-bromophenol -> bromobenzene-2,3-oxide  (cytosol)
   KEGG R07074; MetaNetX MNXR110782 Closed in the default model.

69. MAR07052, EC 1.14.14.1
   7,12-dimethylbenz[a]anthracene + H+ + NADPH + O2 -> 1a,11b-dihydro-4,9-dimethylbenz[a]anthra[3,4-b]oxirene + H2O + NADP+  (cytosol)
   Genes: CYP1B1
   KEGG R09416; MetaNetX MNXR112840 Closed in the default model.

70. MAR07055, EC 3.3.2.9
   1a,11b-dihydro-4,9-dimethylbenz[a]anthra[3,4-b]oxirene + H2O -> trans-3,4-dihydro-3,4-dihydroxy-7,12-dimethylbenz[a]anthracene  (cytosol)
   Genes: EPHX1
   KEGG R09417; MetaNetX MNXR112841 Closed in the default model.

71. MAR07056, EC 1.14.14.1
   H+ + NADPH + O2 + trans-3,4-dihydro-3,4-dihydroxy-7,12-dimethylbenz[a]anthracene -> (1aalpha,2beta,3alpha,11calpha)-1a,2,3,11c-tetrahydro-6,11-dimethylbenzo[6,7]phenanthro[3,4-b]oxirene-2,3-diol + H2O + NADP+  (cytosol)
   Genes: CYP3A43 or CYP3A5 or CYP2C18 or CYP1B1 or CYP2C9 or CYP2C8 or CYP1A1 or CYP3A4 or CYP3A7 or CYP2C19 or CYP3A7-CYP3A51P
   KEGG R09418; MetaNetX MNXR112842 Closed in the default model.

72. MAR07053, EC 1.14.14.1
   7,12-dimethylbenz[a]anthracene + H+ + NADPH + O2 -> 7-hydroxymethyl-12-methylbenz[a]anthracene + H2O + NADP+  (cytosol)
   Genes: CYP3A43 or CYP3A5 or CYP2C18 or CYP1B1 or CYP2C9 or CYP2C8 or CYP1A1 or CYP3A4 or CYP3A7 or CYP2C19
   KEGG R09441; MetaNetX MNXR112864 Closed in the default model.

73. MAR07057, EC 2.8.2.14
   7-hydroxymethyl-12-methylbenz[a]anthracene + PAPS -> 7-hydroxymethyl-12-methylbenz[a]anthracene sulfate + PAP  (cytosol)
   Genes: SULT2A1
   KEGG R09444; MetaNetX MNXR112867 Closed in the default model.

74. MAR07054, EC 1.14.14.1
   7,12-dimethylbenz[a]anthracene + H+ + NADPH + O2 -> 7,12-dimethylbenz[a]anthracene 5,6-oxide + H2O + NADP+  (cytosol)
   Genes: CYP3A43 or CYP3A5 or CYP2C18 or CYP1B1 or CYP2C9 or CYP2C8 or CYP1A1 or CYP3A4 or CYP3A7 or CYP2C19 or CYP3A7-CYP3A51P
   KEGG R09442; MetaNetX MNXR112865 Closed in the default model.

75. MAR07058, EC 3.3.2.9
   7,12-dimethylbenz[a]anthracene 5,6-oxide + H2O -> trans-5,6-dihydro-5,6-dihydroxy-7,12-dimethylbenz[a]anthracene  (cytosol)
   Genes: EPHX1
   KEGG R09443; MetaNetX MNXR112866 Closed in the default model.

76. MAR07059, EC 1.1.1.146, 1.1.1.184, 1.3.1.20
   4-(n-nitrosomethylamino)-1-(3-pyridyl)-1-butanone + H+ + NADPH -> 4-(methylnitrosamino)-1-(3-pyridyl)-1-butanol + NADP+  (cytosol)
   Genes: DHDH or HSD11B1 or AKR1C2 or CBR1 or CBR3 or AKR1C1 or AKR1C3 or AKR1C4
   KEGG R09420; MetaNetX MNXR112844 Closed in the default model.

77. MAR07063
   4-(methylnitrosamino)-1-(3-pyridyl)-1-butanol + H+ + NADPH + O2 -> 1-(methylnitrosoamino)-4-(3-pyridinyl)-1,4-butanediol + H2O + NADP+  (cytosol)
   Genes: CYP2A13
   KEGG R09424; MetaNetX MNXR112848 Closed in the default model.

78. MAR07073
   1-(methylnitrosoamino)-4-(3-pyridinyl)-1,4-butanediol -> 5-(3-pyridyl)-2-hydroxytetrahydrofuran + N-nitrosomethanamine  (cytosol)
   KEGG R09434; MetaNetX MNXR112858 Closed in the default model.

79. MAR07074
   5-(3-pyridyl)-2-hydroxytetrahydrofuran + NADPH + O2 -> gamma-hydroxy-3-pyridinebutanoate + H2O + NADP+  (cytosol)
   KEGG R09439; MetaNetX MNXR112862 Closed in the default model.

80. MAR07064
   4-(methylnitrosamino)-1-(3-pyridyl)-1-butanol + H+ + NADPH + O2 -> alpha-[3-[(hydroxymethyl)nitrosoamino]propyl]-3-pyridinemethanol + H2O + NADP+  (cytosol)
   Genes: CYP2A13
   KEGG R09425; MetaNetX MNXR112849 Closed in the default model.

81. MAR07077
   alpha-[3-[(hydroxymethyl)nitrosoamino]propyl]-3-pyridinemethanol -> alpha-[3-(nitrosoamino)propyl]-3-pyridinemethanol + formaldehyde  (cytosol)
   KEGG R09432; MetaNetX MNXR112856 Closed in the default model.

82. MAR07075
   alpha-[3-(nitrosoamino)propyl]-3-pyridinemethanol -> 1-(3-pyridinyl)-1,4-butanediol + nitrogen  (cytosol)
   KEGG R09436; MetaNetX MNXR112860 Closed in the default model.

83. MAR07076
   1-(3-pyridinyl)-1,4-butanediol + NADPH + O2 -> gamma-hydroxy-3-pyridinebutanoate + 2 H+ + H2O + NADP+  (cytosol)
   KEGG R09440; MetaNetX MNXR112863 Closed in the default model.

84. MAR07065, EC 2.4.1.17
   4-(methylnitrosamino)-1-(3-pyridyl)-1-butanol + UDP-glucuronate -> 4-(methylnitrosamino)-1-(3-pyridyl)-1-butanol glucuronide + UDP  (cytosol)
   Genes: UGT2B10 or UGT2A3 or UGT2B28 or UGT3A1 or UGT2B4 or UGT1A6 or UGT3A2 or UGT2B7 or UGT2A1 or UGT2B15 or UGT2B17 or UGT2B11 or UGT1A5 or UGT1A9 or UGT1A1 or UGT1A8 or UGT1A10 or UGT1A3 or UGT1A7 or UGT1A4
   KEGG R09426; MetaNetX MNXR112850 Closed in the default model.

85. MAR07066, EC 2.4.1.17
   4-(methylnitrosamino)-1-(3-pyridyl)-1-butanol + UDP-glucuronate -> NNAL-N-glucuronide + UDP  (cytosol)
   Genes: UGT2B10 or UGT2A3 or UGT2B28 or UGT3A1 or UGT2B4 or UGT1A6 or UGT3A2 or UGT2B7 or UGT2A1 or UGT2B15 or UGT2B17 or UGT2B11 or UGT1A5 or UGT1A9 or UGT1A1 or UGT1A8 or UGT1A10 or UGT1A3 or UGT1A7 or UGT1A4
   KEGG R09427; MetaNetX MNXR112851 Closed in the default model.

86. MAR07067
   4-(methylnitrosamino)-1-(3-pyridyl)-1-butanol + H+ + NADPH + O2 -> 4-(methylnitrosamino)-1-(3-pyridyl-N-oxide)-1-butanol + H2O + NADP+  (cytosol)
   KEGG R09430; MetaNetX MNXR112854 Closed in the default model.

87. MAR07060, EC 1.14.14.1
   4-(n-nitrosomethylamino)-1-(3-pyridyl)-1-butanone + H+ + NADPH + O2 -> 4-[(hydroxymethyl)nitrosoamino]-1-(3-pyridinyl)-1-butanone + H2O + NADP+  (cytosol)
   Genes: CYP3A43 or CYP3A5 or CYP2C18 or CYP1B1 or CYP2C9 or CYP2C8 or CYP1A1 or CYP3A4 or CYP3A7 or CYP2C19 or CYP3A7-CYP3A51P
   KEGG R09421; MetaNetX MNXR112845 Closed in the default model.

88. MAR07068
   4-[(hydroxymethyl)nitrosoamino]-1-(3-pyridinyl)-1-butanone -> 4-(nitrosoamino)-1-(3-pyridinyl)-1-butanone + formaldehyde  (cytosol)
   KEGG R09431; MetaNetX MNXR112855 Closed in the default model.

89. MAR07069
   4-(nitrosoamino)-1-(3-pyridinyl)-1-butanone -> 4-hydroxy-1-(3-pyridinyl)-1-butanone + nitrogen  (cytosol)
   KEGG R09435; MetaNetX MNXR112859 Closed in the default model.

90. MAR07070
   4-hydroxy-1-(3-pyridinyl)-1-butanone + NADPH + O2 -> 3-succinoylpyridine + H+ + H2O + NADP+  (cytosol)
   KEGG R09438; MetaNetX MNXR112861 Closed in the default model.

91. MAR07061, EC 1.14.14.1
   4-(n-nitrosomethylamino)-1-(3-pyridyl)-1-butanone + H+ + NADPH + O2 -> 4-hydroxy-4-(methylnitrosoamino)-1-(3-pyridinyl)-1-butanone + H2O + NADP+  (cytosol)
   Genes: CYP2D6 or CYP2E1 or CYP2A13 or CYP2A7 or CYP2A6
   KEGG R09423; MetaNetX MNXR112847 Closed in the default model.

92. MAR07071
   4-hydroxy-4-(methylnitrosoamino)-1-(3-pyridinyl)-1-butanone -> 4-oxo-1-(3-pyridyl)-1-butanone + N-nitrosomethanamine  (cytosol)
   KEGG R09433; MetaNetX MNXR112857 Closed in the default model.

93. MAR07072
   4-oxo-1-(3-pyridyl)-1-butanone + H+ + NADPH + O2 -> 3-succinoylpyridine + H2O + NADP+  (cytosol)
   KEGG R09437 Closed in the default model.

94. MAR07062
   4-(n-nitrosomethylamino)-1-(3-pyridyl)-1-butanone + H+ + NADPH + O2 -> 4-(methylnitrosamino)-1-(1-oxido-3-pyridinyl)-1-butanone + H2O + NADP+  (cytosol)
   KEGG R09429; MetaNetX MNXR112853

95. MAR07078, EC 1.14.14.1
   1-nitronaphthalene + 2 H+ + NADPH + O2 -> 1-nitronaphthalene-5,6-oxide + H2O + NADP+  (cytosol)
   Genes: CYP3A43 or CYP3A5 or CYP2C18 or CYP1B1 or CYP2C9 or CYP2C8 or CYP1A1 or CYP3A4 or CYP3A7 or CYP2C19 or CYP3A7-CYP3A51P
   KEGG R07022; MetaNetX MNXR110734 Closed in the default model.

96. MAR07081, EC 3.3.2.9
   1-nitronaphthalene-5,6-oxide + H2O -> 1-nitro-5,6-dihydroxy-dihydronaphthalene  (cytosol)
   Genes: EPHX1
   KEGG R07027; MetaNetX MNXR110739 Closed in the default model.

97. MAR07082, EC 1.14.14.1
   1-nitronaphthalene + 2 H+ + NADPH + O2 -> 1-nitronaphthalene-7,8-oxide + H2O + NADP+  (cytosol)
   Genes: CYP3A43 or CYP3A5 or CYP2C18 or CYP1B1 or CYP2C9 or CYP2C8 or CYP1A1 or CYP3A4 or CYP3A7 or CYP2C19 or CYP3A7-CYP3A51P
   KEGG R07021; MetaNetX MNXR110733 Closed in the default model.

98. MAR07085
   1-nitronaphthalene + 3 H+ -> 1-nitrosonaphthalene + H2O  (cytosol)
   KEGG R07028; MetaNetX MNXR110740 Closed in the default model.

99. MAR07086
   1-nitrosonaphthalene + 2 H+ -> N-hydroxy-1-aminonaphthalene  (cytosol)
   KEGG R07029; MetaNetX MNXR110741 Closed in the default model.

100. MAR07087
   2 H+ + N-hydroxy-1-aminonaphthalene -> 1-naphthylamine + H2O  (cytosol)
   KEGG R07030; MetaNetX MNXR110742 Closed in the default model.

101. MAR07088, EC 1.14.14.1
   1,1-dichloroethylene + H+ + NADPH + O2 -> 2,2-dichloroacetaldehyde + H2O + NADP+  (cytosol)
   Genes: CYP3A43 or CYP3A5 or CYP2C18 or CYP1B1 or CYP2C9 or CYP2C8 or CYP1A1 or CYP3A4 or CYP3A7 or CYP2C19 or CYP3A7-CYP3A51P
   KEGG R07088; MetaNetX MNXR110796 Closed in the default model.

102. MAR07090
   2,2-dichloroacetaldehyde + H2O -> 2,2-dichloro-1,1-ethanediol  (cytosol)
   KEGG R07095; MetaNetX MNXR110803 Closed in the default model.

103. MAR07099, EC 1.14.14.1
   1,2-dibromoethane + NADPH + O2 -> 2-bromoacetaldehyde + H2O + hydrobromic acid + NADP+  (cytosol)
   Genes: CYP2E1
   KEGG R07112; MetaNetX MNXR110820 Closed in the default model.

104. MAR07688, EC 2.8.2.1
   PAPS + PNP -> 4-nitrophenyl-sulfate + H+ + PAP  (cytosol)
   Genes: SULT1A1 or SULT1A2 or SULT1A4 or SULT1A3
   MetaNetX MNXR95042 Closed in the default model.

105. MAR08032, EC 1.14.13.-
   debrisoquin + H+ + NADPH + O2 -> 4-hydroxy-debrisoquine + H2O + NADP+  (cytosol)
   Genes: CYP2C9 or CYP2C19
   MetaNetX MNXR102280

106. MAR08034, EC 1.14.13.-
   H+ + NADPH + O2 + PNP -> 4-nitrocatechol + H2O + NADP+  (cytosol)
   Genes: CYP2E1
   MetaNetX MNXR102281 Closed in the default model.

107. MAR08036, EC 1.14.15.3
   H+ + lauric acid + NADPH + O2 -> 12-hydroxydodecanoic acid + H2O + NADP+  (cytosol)
   Genes: CYP4A22 or CYP4A11
   MetaNetX MNXR99233 Closed in the default model.

108. MAR08037, EC 1.14.15.3
   H+ + myristic acid + NADPH + O2 -> 14-hydroxytetradecanoic acid + H2O + NADP+  (cytosol)
   Genes: CYP4A22 or CYP4A11
   MetaNetX MNXR99236 Closed in the default model.

109. MAR08038, EC 1.14.15.3
   H+ + NADPH + O2 + palmitate -> 16-hydroxyhexadecanoic acid + H2O + NADP+  (cytosol)
   Genes: CYP4A22 or CYP4A11
   KEGG R09451; MetaNetX MNXR99233

110. MAR08040, EC 1.14.14.1
   coumarin + H+ + NADPH + O2 -> H2O + NADP+ + umbelliferone  (cytosol)
   Genes: CYP2A13 or CYP2A7 or CYP2A6
   MetaNetX MNXR102272 Closed in the default model.

111. MAR08043, EC 1.14.14.1
   antipyrine + H+ + NADPH + 0.5 O2 -> edaravone + methanol + NADP+  (cytosol)
   Genes: CYP2C18
   MetaNetX MNXR102273 Closed in the default model.

112. MAR08046, EC 1.14.13.-
   H+ + NADPH + O2 + omeprazole -> 5-hydroxy-omeprazole + H2O + NADP+  (cytosol)
   Genes: CYP2C19
   MetaNetX MNXR102274

113. MAR08049, EC 1.14.14.1
   H+ + NADPH + O2 + paclitaxel -> 6-hydroxypaclitaxel + H2O + NADP+  (cytosol)
   Genes: CYP2C8
   MetaNetX MNXR102275 Closed in the default model.

114. MAR08052, EC 1.14.13.-
   H+ + NADPH + O2 + tolbutamide -> 4-hydroxy-tolbutamide + H2O + NADP+  (cytosol)
   Genes: CYP2C9
   MetaNetX MNXR102276 Closed in the default model.

115. MAR08055, EC 1.14.13.32
   H+ + NADPH + nifedipine + O2 -> H2O + hydroxy-nifedipine + NADP+  (cytosol)
   Genes: CYP3A4
   MetaNetX MNXR102284 Closed in the default model.

116. MAR08059, EC 1.14.14.1
   ebastine + H+ + NADPH + O2 -> H2O + hydroxylated-ebastine + NADP+  (endoplasmic reticulum)
   Genes: CYP4F12
   MetaNetX MNXR102292 Closed in the default model.

117. MAR08596, EC 1.14.13.80
   H+ + limonene + NADPH + O2 -> (-)-trans-carveol + H2O + NADP+  (cytosol)
   Genes: CYP2C9 or CYP2C19
   MetaNetX MNXR102277

118. MAR08598
   H+ + limonene + NADPH + O2 -> H2O + NADP+ + perillyl alcohol  (cytosol)
   Genes: CYP2C9 or CYP2C19
   MetaNetX MNXR102278 Closed in the default model.

119. MAR08601
   (+)-alpha-pinene + H+ + NADPH + O2 -> alpha-pinene-oxide + H2O + NADP+  (cytosol)
   Genes: CYP2C9 or CYP2C19
   MetaNetX MNXR102279 Closed in the default model.

120. MAR09569, EC 3.1.3.1, 3.1.3.2, 3.1.3.41
   4-nitrophenyl-phosphate + H2O -> Pi + PNP  (extracellular)
   Genes: ALDH3B1 or ACP3 or ACP5 or ACP2 or ACP4 or ACP1 or PXYLP1 or ALPL or ACP6 or ALPP or ALPG or ALPI or ALDH1A3
   Evidence: PMID 11797369, 1730777, 388794
   KEGG R03024; MetaNetX MNXR105353, MNXR107896 Closed in the default model.

Boundary reactions, extracellular, closed by default: lovastatin-hydroxyacid form; pitavastatin-M13.

Genes: CYP3A43, CYP3A5, CYP2C18, CYP1B1, CYP2C9, CYP2C8, CYP1A1, CYP3A4, CYP3A7, CYP2C19, CYP3A7-CYP3A51P, MGST1, GSTO2, GSTP1, MGST2, GSTT2, GSTM1, GSTM5, GSTM3, MGST3, GSTO1, GSTM4, GSTA4, GSTA3, GSTA5, GSTK1, GSTM2, GSTA1, GSTA2, EPHX1, DHDH, AKR1C2, AKR1C1, AKR1C3, AKR1C4, CYP1A2, AKR7A2, AKR7A3, ALDH3B1, ALDH3A1, ALDH3B2, ALDH1A3, ADHFE1, ADH6, ADH1A, ADH7, ADH1B, ADH5, ADH4, ADH1C, UGT2B10, UGT2A3, UGT2B28, UGT3A1, UGT2B4, UGT1A6, UGT3A2, UGT2B7, UGT2A1, UGT2B15, UGT2B17, UGT2B11, UGT1A5, UGT1A9, UGT1A1, UGT1A8, UGT1A10, UGT1A3, UGT1A7, UGT1A4, CYP2E1, SULT2A1, HSD11B1, CBR1, CBR3, CYP2D6, CYP2A13, CYP2A7, CYP2A6, GSTT2B, SULT1A1, SULT1A2, SULT1A4, SULT1A3, CYP4A22, CYP4A11, CYP4F12, ACP3, ACP5, ACP2, ACP4, ACP1, PXYLP1, ALPL, ACP6, ALPP, ALPG, ALPI